Path2Models BMID000000141365: Glyoxylate and dicarboxylate metabolism
Organism: Marinomonas posidonica (strain CECT 7376 / NCIMB 14433 / IVIA-Po-181)
32 reactions and 52 genes.
The model assigns no subsystems; reactions are grouped by the KEGG pathway of their KEGG reaction, so a group may be only a fragment of its pathway. Arrows are two-way because the pipeline did not curate directions.

reaction | equation | compartment | EC | gene rule | PMID
isocitrate hydro-lyase (cis-aconitate-forming) | H2O + cis-aconitate(3-) <-> isocitrate(3-) | intracellular | 4.2.1.3 | Mar181_1888 | -
isocitrate glyoxylate-lyase (succinate-forming) | isocitrate(3-) <-> succinate(2-) + glyoxylate | intracellular | 4.1.3.1 | Mar181_2678 | -
acetyl-CoA:glyoxylate C-acetyltransferase (thioester-hydrolysing, carboxymethyl-forming) | H2O + acetyl-CoA(4-) + glyoxylate <-> H(+) + CoA + (S)-malate | intracellular | 2.3.3.9, 4.1.3.2 | Mar181_2679 or MetaCyc_GI6N_2766_MONOMER | -
(S)-Malate:CoA ligase (ADP-forming) | CoA + ATP + (S)-malate <-> (S)-malyl-CoA + ADP + phosphate | intracellular | 6.2.1.9 | MetaCyc_GI6N_1305_MONOMER | -
(3S)-3-carboxy-3-hydroxypropanoyl-CoA glyoxylate-lyase (acetyl-CoA-forming) | acetyl-CoA(4-) + glyoxylate <-> (S)-malyl-CoA | intracellular | 4.1.3.24 | - | -
(S)-malate:NAD+ oxidoreductase | H(+) + NADH(2-) + oxaloacetate <-> NAD(+) + (S)-malate | intracellular | 1.1.1.299, 1.1.1.37, 1.1.1.38 | MetaCyc_GI6N_40_MONOMER | -
D-Glycerate:NAD+ 2-oxidoreductase | H(+) + NADH(2-) + 3-hydroxypyruvate <-> D-glycerate + NAD(+) | intracellular | 1.1.1.26, 1.1.1.29, 1.1.1.79, 1.1.1.81 | Mar181_0940 or Mar181_1289 or Mar181_1498 or MetaCyc_GI6N_1817_MONOMER | -
ATP:(R)-glycerate 3-phosphotransferase | H(+) + 3-phospho-D-glycerate + ADP <-> D-glycerate + ATP | intracellular | 2.7.1.31 | Mar181_0588 or Mar181_3540 or MetaCyc_GI6N_3649_MONOMER | -
D-Glycerate:NADP+ 2-oxidoreductase | H(+) + 3-hydroxypyruvate + NADPH <-> D-glycerate + NADP(+) | intracellular | 1.1.1.79, 1.1.1.81, 1.1.1.92 | Mar181_0940 or Mar181_1289 or Mar181_1498 or MetaCyc_GI6N_971_MONOMER or MetaCyc_GI6N_1323_MONOMER or MetaCyc_GI6N_1550_MONOMER | -
(R)-Glycerate:NAD+ oxidoreductase | H(+) + NADH(2-) + 2-hydroxy-3-oxopropanoate <-> D-glycerate + NAD(+) | intracellular | 1.1.1.-, 1.1.1.60 | - | -
(R)-Glycerate:NADP+ oxidoreductase | H(+) + 2-hydroxy-3-oxopropanoate + NADPH <-> D-glycerate + NADP(+) | intracellular | 1.1.1.60 | MetaCyc_GI6N_87_MONOMER | -
glycolate:NADP+ oxidoreductase | H(+) + NADPH + glyoxylate <-> glycolate + NADP(+) | intracellular | 1.1.1.26, 1.1.1.79 | Mar181_0940 or Mar181_1289 or Mar181_1498 | -
2-Phosphoglycolate phosphohydrolase | H2O + 2-phosphonatoglycolate(3-) <-> glycolate + phosphate | intracellular | 3.1.3.18 | Mar181_2813 or MetaCyc_GI6N_2903_MONOMER | -
Glycolate:oxygen 2-oxidoreductase | hydrogen peroxide + glyoxylate <-> glycolate + dioxygen | intracellular | 1.1.3.-, 1.1.3.15 | Mar181_0940 or Mar181_1289 or Mar181_1498 | -
Glycolate:NAD+ oxidoreductase | H(+) + NADH(2-) + glyoxylate <-> glycolate + NAD(+) | intracellular | 1.1.1.26, 1.1.1.29, 1.1.1.79 | Mar181_0940 or Mar181_1289 or Mar181_1498 | -
glycolate:acceptor 2-oxidoreductase | AH2 + glyoxylate <-> glycolate + an oxidized electron acceptor | intracellular | 1.1.99.14 | Mar181_0940 or Mar181_1289 or Mar181_1498 | -
glycine synthase | glycine + (6S)-5,6,7,8-tetrahydrofolate + NAD(+) <-> NADH(2-) + CO(2) + NH4(+) + (6R)-5,10-methylenetetrahydrofolate | intracellular | 1.4.4.2, 1.8.1.4, 2.1.2.10 | Mar181_1681 or Mar181_1683 or MetaCyc_GI6N_1736_MONOMER | -
5,10-Methylenetetrahydrofolate:glycine hydroxymethyltransferase | (6R)-5,10-methylenetetrahydrofolate + H2O + glycine <-> L-serine + (6S)-5,6,7,8-tetrahydrofolate | intracellular | 2.1.2.1 | Mar181_1682 or Mar181_1683 or MetaCyc_GI6N_1738_MONOMER | -
L-Serine:glyoxylate aminotransferase | L-serine + glyoxylate <-> glycine + 3-hydroxypyruvate | intracellular | 2.6.1.45 | Mar181_1682 or MetaCyc_GI6N_3195_MONOMER | -
10-Formyltetrahydrofolate amidohydrolase | H2O + 10-formyltetrahydrofolate(2-) <-> H(+) + formate + (6S)-5,6,7,8-tetrahydrofolate | intracellular | 3.5.1.10 | Mar181_1303 or Mar181_2072 or Mar181_2507 or MetaCyc_GI6N_1337_MONOMER or MetaCyc_GI6N_2148_MONOMER or MetaCyc_GI6N_2585_MONOMER | -
Formamide amidohydrolase | formamide + H2O <-> NH4(+) + formate | intracellular | 3.5.1.49 | Mar181_0572 or MetaCyc_GI6N_577_MONOMER | -
N-Formyl-L-glutamate amidohydrolase | formate + L-glutamate <-> N-formyl-L-glutamate(2-) + H2O | intracellular | 3.5.1.68 | MetaCyc_GI6N_416_MONOMER | -
L-Glutamate:ammonia ligase (ADP-forming) | H(+) + L-glutamine zwitterion + ADP + phosphate <-> NH4(+) + ATP + L-glutamate | intracellular | 6.3.1.2 | Mar181_2513 or Mar181_2968 or Mar181_0577 or MetaCyc_GI6N_3060_MONOMER or MetaCyc_GI6N_2591_MONOMER | -
L-glutamate:ferredoxin oxidoreductase (transaminating) | 2 H(+) + 2 reduced ferredoxin + 2-oxoglutarate + L-glutamine zwitterion <-> 2 oxidized ferredoxin + 2 L-glutamate | intracellular | 1.4.7.1 | MetaCyc_GI6N_3307_MONOMER | -
D-Ribulose 1,5-bisphosphate oxygenase | 2 H(+) + 3-phospho-D-glycerate + 2-phosphonatoglycolate(3-) <-> D-ribulose 1,5-bisphosphate(4-) + dioxygen | intracellular | 4.1.1.-, 4.1.1.39 | Mar181_0946 or Mar181_1563 | -
hydrogen-peroxide:hydrogen-peroxide oxidoreductase | 2 H2O + dioxygen <-> 2 hydrogen peroxide | intracellular | 1.11.1.21, 1.11.1.6 | MetaCyc_GI6N_2264_MONOMER | -
4-hydroxy-2-oxoglutarate glyoxylate-lyase (pyruvate-forming) | pyruvate + glyoxylate <-> 4-hydroxy-2-oxoglutarate(2-) | intracellular | 4.1.1.3, 4.1.2.14, 4.1.3.16 | Mar181_2832 | -
citrate hydro-lyase (cis-aconitate-forming) | H2O + cis-aconitate(3-) <-> citrate | intracellular | 4.2.1.3, 4.2.1.4 | Mar181_1888 or MetaCyc_GI6N_1958_MONOMER | -
acetyl-CoA:oxaloacetate C-acetyltransferase (thioester-hydrolysing) | H2O + acetyl-CoA(4-) + oxaloacetate <-> H(+) + CoA + citrate | intracellular | 2.3.3.1, 2.3.3.3, 4.1.3.7 | Mar181_1263 or MetaCyc_GI6N_1297_MONOMER | -
Acetyl-CoA:acetyl-CoA C-acetyltransferase | CoA + acetoacetyl-CoA(4-) <-> 2 acetyl-CoA(4-) | intracellular | 2.3.1.16, 2.3.1.9 | Mar181_1011 | -
(R,R)-tartrate hydro-lyase (oxaloacetate-forming) | H2O + oxaloacetate <-> L-tartrate | intracellular | 4.2.1.32, 4.2.1.81 | Mar181_2688 or Mar181_2689 or MetaCyc_GI6N_2775_MONOMER or MetaCyc_GI6N_2776_MONOMER | -
(3R)-3-Hydroxybutanoyl-CoA hydro-lyase | H2O + crotonoyl-CoA(4-) <-> (R)-3-hydroxybutanoyl-CoA(4-) | intracellular | 1.1.1.36, 4.2.1.55 | - | -

Genes: Mar181_1888, MetaCyc_GI6N_1958_MONOMER, Mar181_1263, MetaCyc_GI6N_1297_MONOMER, Mar181_1011, Mar181_2513, Mar181_2968, Mar181_0577, MetaCyc_GI6N_3060_MONOMER, MetaCyc_GI6N_2591_MONOMER, Mar181_0588, Mar181_3540, MetaCyc_GI6N_3649_MONOMER, Mar181_1682, Mar181_1683, MetaCyc_GI6N_1738_MONOMER, Mar181_0940, Mar181_1289, Mar181_1498, MetaCyc_GI6N_1817_MONOMER, MetaCyc_GI6N_971_MONOMER, MetaCyc_GI6N_1323_MONOMER, MetaCyc_GI6N_1550_MONOMER, Mar181_2679, MetaCyc_GI6N_2766_MONOMER, Mar181_2832, Mar181_2678, Mar181_0572, MetaCyc_GI6N_577_MONOMER, Mar181_1303, Mar181_2072, Mar181_2507, MetaCyc_GI6N_1337_MONOMER, MetaCyc_GI6N_2148_MONOMER, MetaCyc_GI6N_2585_MONOMER, Mar181_2688, Mar181_2689, MetaCyc_GI6N_2775_MONOMER, MetaCyc_GI6N_2776_MONOMER, Mar181_2813, MetaCyc_GI6N_2903_MONOMER, Mar181_1681, MetaCyc_GI6N_1736_MONOMER, Mar181_0946, Mar181_1563, MetaCyc_GI6N_3195_MONOMER, MetaCyc_GI6N_2264_MONOMER, MetaCyc_GI6N_416_MONOMER, MetaCyc_GI6N_87_MONOMER, MetaCyc_GI6N_1305_MONOMER, MetaCyc_GI6N_40_MONOMER, MetaCyc_GI6N_3307_MONOMER